Generated by homology with MetaCyc database (JunGeng/Microbiota-D3): (5Z)-dodecenoate biosynthesis I
Organism: Anaerostipes caccae L1-92
3 reactions and 4 genes.

- (R)-3-Hydroxydecanoyl-[acyl-carrier protein] → O-(S-2E-decenoylpantetheine-4'-phosphoryl)-L-serine residue + H2O in the system. (R)3-hydroxydecenoyl-[acp]-[acyl-carrier protein]hydro-lyase (trans-Delta2-decenoyl-[acyl-carrier-protein]-forming);(R)-3-hydroxydecanoyl-[acp] dehydratase;(3R)-3-hydroxydecanoyl-[acyl-carrier protein] dehydratase;3-hydroxydecanoyl-[acp] dehydrase;(3R)-3-hydroxydecanoyl-[acp] dehydratase;3-hydroxydecanoyl-[acyl-carrier-protein] dehydratase (EC 2.3.1.86, 2.3.1.85, 4.2.1.59), encoded by fabZ [WP_006568467.1].
- O-(S-2E-decenoylpantetheine-4'-phosphoryl)-L-serine residue ⇌ Cis-delta-3-decenoyl-ACPs in the system. trans-2-decenoyl-ACP isomerase;(2E)-dec-2-enoyl-[acp] isomerase;trans-2-decenoyl-[acyl-carrier-protein] isomerase;trans-2-decenoyl-[acyl-carrier protein] isomerase (EC 5.3.3.14), encoded by fabZ [WP_006568467.1] or WP_006568471.1 or LCQ53_RS09730 [WP_006568735.1].
- Cis-delta-3-decenoyl-ACPs + Malonyl-acyl-carrierprotein- + H+ → Acyl carrier protein + CO2 + O-[S-3-oxo-(5Z-dodecenoylpantetheine)-4'-phosphoryl]-L-serine residue in the system. (5Z)-3-oxo-dodec-5-enoyl-[acp] synthase;beta-keto-cis-Delta5-dodecenoyl-[acp] synthase (EC 2.3.1.179, 2.3.1.41), encoded by fabF [WP_006568465.1]. PMID 11566998.

Genes: fabZ, WP_006568471.1, LCQ53_RS09730, fabF